De Novo Triacylglycerol Biosynthesis TG(14:0/16:1(9Z)/18:2(9Z,12Z)) (SMP0072766, PW073782)

Organism: Bos taurus
Category: Metabolic

Summary:
A triglyceride (TG, triacylglycerol, TAG, or triacylglyceride) is an ester derived from glycerol and three fatty acids. Triglycerides are the main constituents of body fat in humans and other animals, as well as vegetable fat. They are also present in the blood to enable the bidirectional transference of adipose fat and blood glucose from the liver, and are a major component of human skin oils (Wikipedia). De novo biosynthesis of triglycerides is also known as the phosphatidic acid pathway, and it is mainly associated with the liver and adipose tissue. All membrane-localized enzymes are coloured dark green in the image. First, dihydroxyacetone phosphate (or glycerone phosphate) from glycolysis is used by the cytosolic enzyme glycerol-3-phosphate dehydrogenase [NAD(+)] to synthesize sn-glycerol 3-phosphate. Second, the mitochondrial outer membrane enzyme glycerol-3-phosphate acyltransferase esterifies an acyl-group to the sn-1 position of sn-glycerol 3-phosphate to form 1-acyl-sn-glycerol 3-phosphate (lysophosphatidic acid or LPA). The next three steps are localized to the endoplasmic reticulum membrane. The enzyme 1-acyl-sn-glycerol-3-phosphate acyltransferase converts LPA into phosphatidic acid (1,2-diacyl-sn-glycerol 3-phosphate) by esterifying an acyl-group to the sn-2 position of the glycerol backbone. Next, magnesium-dependent phosphatidate phosphatase catalyzes the conversion of phosphatidic acid into diacylglycerol. Last, the enzyme diacylglycerol O-acyltransferase synthesizes triacylglycerol from diacylglycerol and a fatty acyl-CoA.

Steps:
1. NADH + Dihydroxyacetone phosphate + Hydrogen Ion => NAD + Glycerol 3-phosphate; enzyme: Glycerol-3-phosphate dehydrogenase [NAD(+)], cytoplasmic (GPD1)
2. Tetradecanoyl-CoA + Glycerol 3-phosphate => Coenzyme A + LPA(14:0/0:0); enzyme: Dihydroxyacetone phosphate acyltransferase (GNPAT)
3. Transport: LPA(14:0/0:0) [Mitochondrial Outer Membrane] => LPA(14:0/0:0) [Endoplasmic Reticulum Membrane]
4. LPA(14:0/0:0) + Palmitoleyl-CoA => Coenzyme A + PA(14:0/16:1(9Z)); enzyme: 1-acyl-sn-glycerol-3-phosphate acyltransferase alpha (AGPAT1)
5. Water + PA(14:0/16:1(9Z)) => DG(14:0/16:1(9Z)/0:0) + Phosphate; enzyme: Lipin 1 (LPIN1)
6. Linoleoyl-CoA + DG(14:0/16:1(9Z)/0:0) => TG(14:0/16:1(9Z)/18:2(9Z,12Z)) + Coenzyme A; enzyme: Diacylglycerol O-acyltransferase 1 (DGAT1)

Linked pathways:
Glycolysis via Dihydroxyacetone phosphate

Proteins:
Glycerol-3-phosphate dehydrogenase [NAD(+)], cytoplasmic (GPD1, Q5EA88); Dihydroxyacetone phosphate acyltransferase (GNPAT, A4IF87); Lipin 1 (LPIN1, E1BPE8); Diacylglycerol O-acyltransferase 1 (DGAT1, Q8MK44); 1-acyl-sn-glycerol-3-phosphate acyltransferase alpha (AGPAT1, Q95JH2)

Metabolites:
Coenzyme A; DG(14:0/16:1(9Z)/0:0); Dihydroxyacetone phosphate; Glycerol 3-phosphate; Hydrogen Ion; LPA(14:0/0:0); Linoleoyl-CoA; NAD; NADH; PA(14:0/16:1(9Z)); Palmitoleyl-CoA; Phosphate; TG(14:0/16:1(9Z)/18:2(9Z,12Z)); Tetradecanoyl-CoA; Water